One subsystem of workspaceFinalTests12thSep (franciscozorrilla/Chalmers-iGEM2018), a genome-scale metabolic model of an organism or community that the file does not name: 6 reactions.

reaction | equation | compartment | EC | gene rule | PMID
HMR_7624 | [protein]-omega-N-(ADP-D-ribosyl)-L-arginine + H2O => [protein]-L-arginine + ADP-ribose | system | 3.2.2.19 | - | -
HMR_7622 | [protein]-L-arginine + H2O => [protein]-L-citrulline + NH3 | system | 3.5.3.15 | - | -
HMR_7626 | H2O + N(omega)-(ADP-D-ribosyl)-L-arginine => ADP-ribose + arginine | system | 3.2.2.19 | - | -
HMR_7621 | arginine => [protein]-L-arginine + H2O | system | - | - | -
HMR_7617 | [protein]-L-tyrosine + ATP => [protein]-tyrosine-phosphate + ADP | system | 2.7.10.1, 2.7.10.2, 2.7.12.1, 2.7.12.2 | - | -
HMR_7618 | [protein]-tyrosine-phosphate + H2O => [protein]-L-tyrosine + Pi | system | 3.1.3.48 | - | -

Subsystem: Protein modification